Plant polysaccharide degradation in Streptococcus pneumoniae GA17457
Subsystem of AGORA2 Streptococcus pneumoniae GA17457, a genome-scale metabolic model of Streptococcus pneumoniae GA17457, version 2.01. It holds 8 reactions and 1 gene.

1. a-galactosidase (melibiose) (GALS3), EC 3.2.1.22
   H2O + Melibiose => D-Galactose + D-glucose  (cytosol)
   Genes: SPAR46_RS12490
   MetaNetX MNXR93706

2. a-galactosidase (stachyose) (STYSGH), EC 3.2.1.22
   H2O + Stachyose <=> D-Galactose + Raffinose  (cytosol)
   Genes: SPAR46_RS12490
   MetaNetX MNXR35877

3. Raffinose galactohydrolase (RAFGH), EC 3.2.1.22
   H2O + Raffinose => D-Galactose + Sucrose  (cytosol)
   Genes: SPAR46_RS12490
   MetaNetX MNXR32322

4. sucrose hydrolyzing enzyme (SUCR), EC 3.2.1.26
   H2O + Sucrose => D-Fructose + D-glucose  (cytosol)
   MetaNetX MNXR93687

5. Inulin degradation by beta-2->1-fructanase (INULINASE)
   29 H2O + Chicory inulin => 29 D-Fructose + D-glucose  (cytosol)

6. Beta-2-1 fructan degradation, extracellular (KESTOASEe), EC 3.2.1.65
   2 H2O + Kestose (2 fru, 1 glc inulin-type fructo-oligosaccharide) => 2 D-Fructose + D-glucose  (extracellular space)

7. Beta-2-1 fructan degradation, extracellular (KESTOPTASEe), EC 3.2.1.65
   4 H2O + Kestopentaose (4 fru, 1 glc inulin-type fructo-oligosaccharide) => 4 D-Fructose + D-glucose  (extracellular space)

8. Beta-2-1 fructan degradation, extracellular (KESTOTTRASEe), EC 3.2.1.65
   3 H2O + Kestotetraose (3 fru, 1 glc inulin-type fructo-oligosaccharide) => 3 D-Fructose + D-glucose  (extracellular space)